Arginine and proline metabolism in Staphylococcus aureus subsp aureus VH60
Subsystem of AGORA2 Staphylococcus aureus subsp aureus VH60, a genome-scale metabolic model of Staphylococcus aureus subsp aureus VH60, version 2.01. It holds 24 reactions and 25 genes.

- 5-Deoxyadenosine + H2O → 5-deoxyribose + Adenine in the cytosol. 5-deoxyadenosine nuclosidase, no gene assigned.
- N(2)-acetyl-L-ornithine + 2-Oxoglutarate ⇌ 2-acetamido-5-oxopentanoate + L-glutamate in the cytosol. acetylornithine transaminase (EC 2.6.1.11), encoded by 1226740.3.1664_7.peg. MetaNetX MNXR30610.
- N(2)-acetyl-L-ornithine + L-glutamate ⇌ N-acetyl-L-glutamate(2-) + Ornithine in the cytosol. ornithine transacetylase (EC 2.3.1.35), encoded by 1226740.3.1298_17.peg. MetaNetX MNXR32051.
- N-acetyl-L-glutamate(2-) + ATP → N-acetyl-L-gamma-glutamyl phosphate(3-) + ADP in the cytosol. acetylglutamate kinase (EC 2.7.2.8), encoded by 1226740.3.1665_19_1.peg. MetaNetX MNXR382.
- 2-Oxoglutarate + Ornithine → L-Glutamate 5-semialdehyde + L-glutamate in the cytosol. ornithine transaminase (EC 2.6.1.13), encoded by B705_RS0109140. MetaNetX MNXR32050.
- S-Adenosyl-L-methionine + H+ → S-Adenosylmethioninamine + CO2 in the cytosol. Adenosylmethionine Decarboxylase (EC 4.1.1.50), no gene assigned. Rhea 15984; KEGG R00178; MetaNetX MNXR95455.
- Allophanate + H2O + 3 H+ → 2 CO2 + 2 Ammonium in the cytosol. allophanate hydrolase (EC 3.5.1.54), encoded by (B705_RS0111030 or B705_RS0101105) and (B705_RS0111035 or B705_RS0101100). MetaNetX MNXR81667.
- 4-Guanidinobutanamide + H2O → 4-Guanidinobutanoate + Ammonium in the cytosol. amidase (EC 3.5.1.4), encoded by B705_RS0107190. MetaNetX MNXR81677.
- H2O + 2-Phenylacetamide → Ammonium + phenylacetate in the cytosol. amidase (EC 3.5.1.4), encoded by B705_RS0107190. MetaNetX MNXR81678.
- Acetamide + H2O → Acetate + Ammonium in the cytosol. amidase (EC 3.5.1.4), encoded by B705_RS0107190. MetaNetX MNXR81680.
- Acrylamide + H2O → acrylate + Ammonium in the cytosol. amidase (EC 3.5.1.4), encoded by B705_RS0107190. MetaNetX MNXR81681.
- L-arginine + H2O → L-citrulline + Ammonium in the cytosol. Arginine deiminase (EC 3.5.3.6), encoded by B705_RS0107495. MetaNetX MNXR81722.
- L-arginine + H+ → agmatinium(2+) + CO2 in the cytosol. arginine decarboxylase (EC 4.1.1.19), encoded by B705_RS0112560. MetaNetX MNXR778.
- agmatinium(2+) + H2O → Putrescine + Urea in the cytosol. agmatinase (EC 3.5.3.11), no gene assigned. MetaNetX MNXR558.
- H2O + 2 H+ + Urea → CO2 + 2 Ammonium in the cytosol. urease (EC 3.5.1.5), encoded by (B705_RS0102875 and B705_RS0102870 and B705_RS0102880) or (B705_RS0102895 and B705_RS0102900 and B705_RS0102885 and B705_RS0102890). MetaNetX MNXR84402.
- ATP + CO2 + Ammonium ⇌ ADP + Carbamoyl phosphate + 2 H+ in the cytosol. Carbamate kinase (EC 2.7.2.2), encoded by B705_RS0107480 or B705_RS0112605. MetaNetX MNXR81878.
- 2-Oxoglutarate + erythro-4-hydroxy-L-glutamate(1-) → 4-hydroxy-2-oxoglutarate(2-) + L-glutamate in the cytosol. L-Erythro-4-Hydroxyglutamate:2-Oxoglutarate Aminotransferase (EC 2.6.1.1), encoded by B705_RS0107100. MetaNetX MNXR33771.
- 5-Methylthioadenosine + H2O → 5-Methylthio-D-ribose + Adenine in the cytosol. methylthioadenosine nucleosidase (EC 3.2.2.16), encoded by B705_RS0110985 and B705_RS0110985. MetaNetX MNXR3638.
- L-arginine + H+ + NADPH + O2 → H2O + NADP+ + N-(omega)-Hydroxyarginine in the cytosol. Nitric Oxide Synthase (Intermediate Forming) (EC 1.14.13.39), encoded by B705_RS0106935. MetaNetX MNXR102006.
- NADPH + 2 N-(omega)-Hydroxyarginine + 2 O2 → 2 L-citrulline + 2 H2O + H+ + NADP+ + 2 Nitric oxide in the cytosol. N-(omega)-Hydroxyarginine,NADPH:oxygen oxidoreductase (nitric-oxide-forming) (EC 1.14.13.165), encoded by B705_RS0106935. MetaNetX MNXR79457.
- NADP+ + L-proline ⇌ 1-Pyrroline-5-carboxylate + 2 H+ + NADPH in the cytosol. L-ProlineNADP+ 5-oxidoreductase (EC 1.5.1.2), encoded by B705_RS0110480. MetaNetX MNXR7299.
- NAD+ + L-proline → 1-Pyrroline-5-carboxylate + 2 H+ + NADH in the cytosol. L-ProlineNAD+ 5-Oxidoreductase (EC 1.5.1.2, 1.5.99.8), encoded by B705_RS0110480. Rhea 14108; KEGG R01248; MetaNetX MNXR102303.
- FAD + L-proline → 1-Pyrroline-5-carboxylate + FADH2 + H+ in the cytosol. Proline Dehydrogenase (EC 1.5.-.-, 1.5.99.8), encoded by B705_RS0114220. KEGG R10507; MetaNetX MNXR103187.
- trans-4-hydroxy-L-proline + FAD ⇌ L-1-Pyrroline-3-hydroxy-5-carboxylate + FADH2 + H+ in the cytosol. Proline dehydrogenase (trans-4-Hydroxy-L-proline) (EC 1.5.99.8), encoded by B705_RS0114220. MetaNetX MNXR85051.